One subsystem of AGORA2 Helicobacter pylori Hp P 13b, a genome-scale metabolic model of Helicobacter pylori Hp P 13b, version 2.01: 9 reactions and 7 genes.
Reactions are grouped by the subsystem they have in other AGORA2 strains.

reaction | equation | compartment | EC | gene rule | PMID
acetyl-CoA C-acyltransferase (butanoyl-CoA) (r) | Acetyl-CoA + Butanoyl-CoA <-> 3-Oxohexanoyl-CoA + CoA | cytoplasm | 2.3.1.16 | AYS36_RS04550 or WP_001006831.1 or AYS36_RS04550 | -
acetyl-CoA C-acyltransferase (hexanoyl-CoA) (r) | Acetyl-CoA + Hexanoyl-CoA (n-C6:0CoA) <-> 3-Oxooctanoyl-CoA + CoA | cytoplasm | 2.3.1.16 | AYS36_RS04550 | -
acetyl-CoA C-acyltransferase (octanoyl-CoA) (r) | Acetyl-CoA + Octanoyl-CoA (n-C8:0CoA) <-> 3-Oxodecanoyl-CoA + CoA | cytoplasm | 2.3.1.16 | AYS36_RS04550 | -
acetyl-CoA C-acyltransferase (decanoyl-CoA) (r) | Acetyl-CoA + Decanoyl-CoA (n-C10:0CoA) <-> 3-Oxododecanoyl-CoA + CoA | cytoplasm | 2.3.1.16 | AYS36_RS04550 | -
acetyl-CoA C-acyltransferase (dodecanoyl-CoA) (r) | Acetyl-CoA + Dodecanoyl-CoA (n-C12:0CoA) <-> 3-Oxotetradecanoyl-CoA + CoA | cytoplasm | 2.3.1.16 | AYS36_RS04550 | -
acetyl-CoA C-acyltransferase (tetradecanoyl-CoA) (r) | Acetyl-CoA + Tetradecanoyl-CoA (n-C14:0CoA) <-> 3-oxopalmitoyl-CoA(4-) + CoA | cytoplasm | 2.3.1.16 | AYS36_RS04550 | -
O-Acylcarnitine acylhydrolase | H2O + O-Acylcarnitine <-> R total + L-Carnitine + H+ | cytoplasm | - | WP_000542133.1 | -
Acetyl Coenzyme A Acp Transacylase | acyl carrier protein + Acetyl-CoA <-> Acetyl-ACP + CoA | cytoplasm | 2.3.1.38 | AYS36_RS03845 and AYS36_RS01405 | -
Palmitoyl-CoA:retinol O-acyltransferase | O2 + Palmitoyl-CoA (n-C16:0CoA) + All-trans-Retinol -> Retinyl Palmitate + CoA + H2O | cytoplasm | - | WP_001191471.1 or AYS36_RS05580 | -

Genes: AYS36_RS04550, WP_001006831.1, WP_000542133.1, AYS36_RS03845, AYS36_RS01405, WP_001191471.1, AYS36_RS05580

Subsystem: Fatty acid oxidation